One subsystem of AGORA2 Enterococcus faecium UAA1025, a genome-scale metabolic model of Enterococcus faecium UAA1025, version 2.01: 29 reactions and 46 genes.

- H2O + Salicin 6-phosphate -> 2-(Hydroxymethyl)phenol + D-Glucose 6-phosphate in the cytosol. 6-phospho-beta-glucosidase (EC 3.2.1.86), encoded by U9Y_RS12030 or U9Y_RS17810 or U9Y_RS07625 or U9Y_RS05690 or U9Y_RS12155 or U9Y_RS17815 or U9Y_RS05675.
- D-Glucose 6-phosphate <-> beta-D-glucose 6-phosphate in the cytosol. alpha-D-Glucose 6-phosphate ketol-isomerase (EC 5.3.1.9), encoded by U9Y_RS13800.
- beta-D-glucose 6-phosphate <-> D-Fructose 6-phosphate in the cytosol. beta-D-Glucose 6-phosphate ketol-isomerase (EC 5.3.1.9), encoded by U9Y_RS13800.
- ATP + D-Fructose 6-phosphate -> ADP + D-Fructose 1,6-bisphosphate + H+ in the cytosol. Phosphofructokinase (EC 2.7.1.11), encoded by 1158551.3.2415_22.peg.
- D-Fructose 1,6-bisphosphate <-> Dihydroxyacetone phosphate + Glyceraldehyde 3-phosphate in the cytosol. Fructose-Bisphosphate Aldolase (EC 4.1.2.13), encoded by 1158551.3.364_5.peg or 1158551.3.978_5.peg.
- Dihydroxyacetone phosphate <-> Glyceraldehyde 3-phosphate in the cytosol. Triose-Phosphate Isomerase (EC 5.3.1.1), encoded by 1158551.3.2132_45.peg.
- Glyceraldehyde 3-phosphate + NAD+ + phosphate <-> 3-Phospho-D-glyceroyl phosphate + H+ + NADH in the cytosol. Glyceraldehyde-3-Phosphate Dehydrogenase (EC 1.2.1.12, 1.2.1.59), encoded by 1158551.3.1659_11.peg or 1158551.3.2134_11.peg.
- 3-Phospho-D-glycerate + ATP <-> 3-Phospho-D-glyceroyl phosphate + ADP in the cytosol. Phosphoglycerate Kinase (EC 2.7.2.3), encoded by 1158551.3.2133_30.peg.
- D-Fructose 1,6-bisphosphate + H2O -> D-Fructose 6-phosphate + phosphate in the cytosol. Fructose-Bisphosphatase (EC 3.1.3.11), encoded by 1158551.3.2164_9.peg.
- D-Glucose 6-phosphate <-> D-Fructose 6-phosphate in the cytosol. Glucose-6-Phosphate Isomerase (EC 5.3.1.9), encoded by 1158551.3.1225_27.peg.
- beta D-Glucose 1-phosphate <-> beta-D-glucose 6-phosphate in the cytosol. phosphoglucomutase (EC 5.4.2.2), encoded by U9Y_RS09395 or U9Y_RS05865 or U9Y_RS12230 or U9Y_RS18725 or U9Y_RS04115.
- D-Glucose 1-phosphate <-> D-Glucose 6-phosphate in the cytosol. Phosphoglucomutase (EC 5.4.2.2, 5.4.2.5, 5.4.2.8), encoded by U9Y_RS17800.
- H2O + Salicin 6-phosphate -> 2-(Hydroxymethyl)phenol + beta-D-glucose 6-phosphate in the cytosol. Salicin 6 phosphate glucohydrolase (EC 3.2.1.86), encoded by U9Y_RS17810 or U9Y_RS07625 or U9Y_RS12030 or U9Y_RS05690 or U9Y_RS12155 or U9Y_RS17815 or U9Y_RS05675.
- Arbutin 6-phosphate + H2O -> D-Glucose 6-phosphate + Hydroquinone in the cytosol. Arbutin 6-phosphate glucohydrolase (EC 3.2.1.86), encoded by U9Y_RS17815 or U9Y_RS05675 or U9Y_RS17810 or U9Y_RS07625 or U9Y_RS12030 or U9Y_RS05690 or U9Y_RS12155.
- Arbutin 6-phosphate + H2O -> beta-D-glucose 6-phosphate + Hydroquinone in the cytosol. Arbutin 6-phosphate glucohydrolase (EC 3.2.1.86), encoded by U9Y_RS17810 or U9Y_RS12030 or U9Y_RS07625 or U9Y_RS05690 or U9Y_RS12155 or U9Y_RS17815 or U9Y_RS05675.
- Acetate + ATP + CoA -> Acetyl-CoA + AMP + Diphosphate in the cytosol. Acetyl Coenzyme A Synthetase (EC 6.2.1.1), no gene assigned.
- S-Acetyldihydrolipoamide + CoA <-> Acetyl-CoA + dihydrolipoamide in the cytosol. pyruvate dehydrogenase (dihydrolipoamide) reversible (EC 2.3.1.12), encoded by U9Y_RS16205 or U9Y_RS19040.
- dihydrolipoamide + NAD+ -> H+ + lipoamide + NADH in the cytosol. pyruvate dehydrogenase (dihydrolipoamide dehydrogenase) (EC 1.8.1.4), encoded by (U9Y_RS19025 or U9Y_RS16200) or U9Y_RS11675.
- Ethanol + NAD+ <-> Acetaldehyde + H+ + NADH in the cytosol. alcohol dehydrogenase (ethanol) (EC 1.1.1.1, 1.1.1.71), encoded by U9Y_RS07650 or U9Y_RS05100.
- 6-Phospho-beta-D-glucosyl-(1,4)-D-glucose + H2O -> D-Glucose 6-phosphate + D-glucose in the cytosol. 6-phospho-beta-glucosidase (EC 3.2.1.86), encoded by U9Y_RS12155 or U9Y_RS05690 or U9Y_RS17810 or U9Y_RS12030 or U9Y_RS07625 or U9Y_RS05675 or U9Y_RS17815.
- beta D-glucose <-> D-glucose in the cytosol. aldose 1-epimerase (glucose), reversible (EC 5.1.3.3), encoded by U9Y_RS11570 or U9Y_RS05860.
- ATP + D-glucose -> ADP + D-Glucose 6-phosphate + H+ in the cytosol. Hexokinase (D-Glucose:ATP) (EC 2.7.1.1, 2.7.1.2), encoded by U9Y_RS13955.
- D-Glycerate 2-phosphate <-> H2O + Phosphoenolpyruvate in the cytosol. Enolase (EC 4.2.1.11), encoded by 1158551.3.2131_3.peg.
- ADP + H+ + Phosphoenolpyruvate -> ATP + Pyruvate in the cytosol. Pyruvate Kinase (EC 2.7.1.40), encoded by 1158551.3.2414_36.peg.
- L-lactate + NAD+ <-> H+ + NADH + Pyruvate in the cytosol. L-Lactate Dehydrogenase (EC 1.1.1.27), encoded by U9Y_RS15465 or U9Y_RS09995.
- ATP + D-Fructose 1-phosphate -> ADP + D-Fructose 1,6-bisphosphate + H+ in the cytosol. fructose-1-phosphate kinase (EC 2.7.1.56), encoded by (U9Y_RS17050 or U9Y_RS14395 or U9Y_RS17585) and (U9Y_RS17585 or U9Y_RS06805 or U9Y_RS17550 or U9Y_RS17050).
- ATP + beta D-glucose -> ADP + beta-D-glucose 6-phosphate + H+ in the cytosol. ATPD-glucose 6-phosphotransferase (EC 2.7.1.1), encoded by U9Y_RS13955.
- ATP + D-Tagatose 6-phosphate -> ADP + H+ + D-Tagatose 1,6-biphosphate in the cytosol. Phosphofructokinase (EC 2.7.1.11), encoded by ((U9Y_RS17585 or U9Y_RS14395 or U9Y_RS17050) and (U9Y_RS06805 or U9Y_RS17585 or U9Y_RS17550 or U9Y_RS17050)) or U9Y_RS06370.
- D-Glycerate 2-phosphate <-> 3-Phospho-D-glycerate in the cytosol. Phosphoglycerate Mutase (EC 5.4.2.1, 5.4.2.11, 5.4.2.12), encoded by 1158551.3.1384_33.peg or 1158551.3.911_33.peg or 1158551.3.98_33.peg.

Genes: U9Y_RS12030, U9Y_RS17810, U9Y_RS07625, U9Y_RS05690, U9Y_RS12155, U9Y_RS17815, U9Y_RS05675, U9Y_RS07650, U9Y_RS05100, 1158551.3.2131_3.peg, 1158551.3.364_5.peg, 1158551.3.978_5.peg, 1158551.3.2164_9.peg, U9Y_RS17050, U9Y_RS14395, U9Y_RS17585, U9Y_RS06805, U9Y_RS17550, U9Y_RS13800, U9Y_RS11570, U9Y_RS05860, 1158551.3.1659_11.peg, 1158551.3.2134_11.peg, U9Y_RS13955, U9Y_RS15465, U9Y_RS09995, U9Y_RS16205, U9Y_RS19040, U9Y_RS19025, U9Y_RS16200, U9Y_RS11675, 1158551.3.2415_22.peg, U9Y_RS06370, 1158551.3.1225_27.peg, 1158551.3.2133_30.peg, 1158551.3.1384_33.peg, 1158551.3.911_33.peg, 1158551.3.98_33.peg, U9Y_RS17800, U9Y_RS09395, U9Y_RS05865, U9Y_RS12230, U9Y_RS18725, U9Y_RS04115, 1158551.3.2414_36.peg, 1158551.3.2132_45.peg

Subsystem: Glycolysis/gluconeogenesis